Cardiolipin Biosynthesis CL(10:0/11:0/a-15:0/19:0) (SMP0176178, PW177870)

Organism: Homo sapiens
Category: Metabolic

Description:
Cardiolipin (CL) is an important component of the inner mitochondrial membrane where it constitutes about 20% of the total lipid composition. It is essential for the optimal function of numerous enzymes that are involved in mitochondrial energy metabolism (Wikipedia). Cardiolipin biosynthesis occurs mainly in the mitochondria, but there also exists an alternative synthesis route for CDP-diacylglycerol that takes place in the endoplasmic reticulum. This second route may supplement this pathway. All membrane-localized enzymes are coloured dark green in the image. First, dihydroxyacetone phosphate (or glycerone phosphate) from glycolysis is used by the cytosolic enzyme glycerol-3-phosphate dehydrogenase [NAD(+)] to synthesize sn-glycerol 3-phosphate. Second, the mitochondrial outer membrane enzyme glycerol-3-phosphate acyltransferase esterifies an acyl-group to the sn-1 position of sn-glycerol 3-phosphate to form 1-acyl-sn-glycerol 3-phosphate (lysophosphatidic acid or LPA). Third, the enzyme 1-acyl-sn-glycerol-3-phosphate acyltransferase converts LPA into phosphatidic acid (PA or 1,2-diacyl-sn-glycerol 3-phosphate) by esterifying an acyl-group to the sn-2 position of the glycerol backbone. PA is then transferred to the inner mitochondrial membrane to continue cardiolipin synthesis. Fourth, magnesium-dependent phosphatidate cytidylyltransferase catalyzes the conversion of PA into CDP-diacylglycerol. Fifth, CDP-diacylglycerol--glycerol-3-phosphate 3-phosphatidyltransferase synthesizes phosphatidylglycerophosphate (PGP). Sixth, phosphatidylglycerophosphatase and protein-tyrosine phosphatase dephosphorylates PGP to form phosphatidylglycerol (PG). Last, cardiolipin synthase catalyzes the synthesis of cardiolipin by transferring a phosphatidyl group from a second CDP-diacylglycerol to PG. It requires a divalent metal cation cofactor.

Reactions among these elements:
1. Dihydroxyacetone phosphate + NADH => Glycerol 3-phosphate + NAD; catalyst: Glycerol-3-phosphate dehydrogenase [NAD(+)], cytoplasmic (GPD1)
2. Decanoyl-CoA + Glycerol 3-phosphate => Coenzyme A + LysoPA(10:0/0:0); catalyst: Glycerol-3-phosphate acyltransferase (GPAM), glycerol-3-phosphate acyltransferase

Proteins:
Glycerol-3-phosphate dehydrogenase [NAD(+)], cytoplasmic (GPD1, P21695); 1-Acyl-sn-glycerol-3-phosphate acyltransferase epsilon (AGPAT5, Q9NUQ2); Phosphatidate cytidylyltransferase 2 (CDS2, O95674); CDP-diacylglycerol--glycerol-3-phosphate 3-phosphatidyltransferase, mitochondrial (PGS1, Q32NB8); Phosphatidylglycerophosphatase and protein-tyrosine phosphatase 1 (PTPMT1, Q8WUK0); Glycerol-3-phosphate acyltransferase

Genes in the diagram:
GPAM

Metabolites:
Coenzyme A; Cytidine monophosphate; Cytidine triphosphate; Decanoyl-CoA; Dihydroxyacetone phosphate; Glycerol 3-phosphate; Hydrogen Ion; LysoPA(10:0/0:0); NAD; NADH; PG(16:0/16:0); Phosphate; Pyrophosphate; Undecanoyl-CoA; Water

References:
PMID 16678169, PMID 21173190, PMID 22409430, PMID 18238778, PMID 24549054, PMID 7772607, PMID 14702039, PMID 17974005